Reactions with no subsystem in Streptococcus mutans
Subsystem of 1309.331 (emmamglass/PATHGENN), a genome-scale metabolic model of Streptococcus mutans. It holds 86 reactions and 97 genes.
Gene identifiers with a prefix, such as gym:GYMC10_3212, appear to be sequence matches in KEGG and can belong to other species.

1. rxn03282 (rxn03282_c), EC 1.1.1.1
   5beta-Cholestane-3alpha,7alpha,26-triol + NAD <=> 3alpha,7alpha-Dihydroxy-5beta-cholestan-26-al + NADH + H+  (cytosol)
   Genes: smu:SMU_1867c or gym:GYMC10_3212 or aff:H3L97_04685

2. 3'(2'),5'-BISPHOSPHATE-NUCLEOTIDASE-RXN (rxn32810_c), EC 3.1.3.7
   Adenosine 3-5-bisphosphate + H2O => AMP + Phosphate  (cytosol)
   Genes: ssg:Selsp_1150 or kst:KSMBR1_2007 or dat:HRM2_10850 or smu:SMU_1297 or roc:HF520_08895

3. Melibiose Galactohydrolase (Glc-A) (rxn34775_c)
   H2O + Melibiose <=> Galactose + ALPHA-D-GLUCOSE  (cytosol)
   Genes: smu:SMU_877 or smut:SMUGS5_03905

4. Cyanoglycoside glucohydrolase (rxn32425_c), EC 3.2.1.21
   Cyanoglycoside + H2O <=> Cyanohydrin + D-Glucose  (cytosol)
   Genes: noa:BKM31_32915

5. tRNA-guanine:queuine tRNA-ribosyltransferase (rxn06485_c), EC 2.4.2.29
   Base Q + tRNA guanine <=> tRNA queuine + Guanine  (cytosol)
   Genes: psf:PSE_3210 or smc:SmuNN2025_1667

6. ATP:adenylylsulfate 3'-phosphotransferase (rxn03372_c), EC 2.7.1.25
   ATP + Adenylylselenate <=> 3'-Phosphoadenylylselenate + ADP + H+  (cytosol)
   Genes: gdj:Gdia_3126 or fer:FNB15_04195 or bvl:BF3285c1_0489 or gur:Gura_3828

7. Acyl-CoA:methylmalonyl-CoA C-acyltransferase (decarboxylating, oxoacyl- and enoyl-reducing) (rxn15529_c), EC 2.3.1.111
   L-methylmalonyl-CoA + Acyl-CoA + NADPH + 4 H+ <=> Multi-methyl-branched acyl-CoA + H2O + NADP + CoA + CO2  (cytosol)
   Genes: cpra:CPter91_5287

8. Pled (rxn26310_c), EC 2.7.7.65
   2 GTP <=> cdiGMP + 2 PPi + 2 H+  (cytosol)
   Genes: mfz:AOB57_012800 or msz:MSSIH_1362 or mbu:Mbur_2108 or pbj:VN24_15505 or wsu:WS0344 or asoc:CB4_03438 or apai:APAC_0499 or caby:Cabys_1654 or tjr:TherJR_1765

9. [enzyme]-S-sulfanylcysteine:tRNA-uridine sulfurtransferase(ATP-hydrolysing) (rxn14132_c), EC 2.8.1.4
   tRNA uridine + C15812 + ATP <=> tRNA containing s2U + C15811 + PPi + AMP  (cytosol)
   Genes: smc:SmuNN2025_1876

10. CTP:tRNA cytidylyltransferase (rxn16221_c), EC 2.7.7.72
   tRNA with a 3' cytidine + CTP <=> tRNA with a 3' CC + PPi + H+  (cytosol)
   Genes: jpo:G7058_11125 or smu:SMU_901 or bbev:BBEV_1179

11. ATP:tRNA adenylyltransferase (rxn16223_c), EC 2.7.7.72
   tRNA with a 3' CC + ATP <=> tRNA with a 3' CCA end + PPi + H+  (cytosol)
   Genes: jpo:G7058_11125 or smu:SMU_901 or bbev:BBEV_1179

12. N-Acetylmuramoyl-Ala amidohydrolase (rxn02875_c), EC 3.5.1.28
   N-Acetylmuramoyl-Ala + H2O <=> N-Acetyl-D-muramoate + L-Alanine  (cytosol)
   Genes: stc:str2006 or smc:SmuNN2025_1295 or srq:SR187_6300 or aoe:Clos_2439 or sub:SUB0705 or scg:SCI_1345 or sang:SAIN_1206 or dpm:FNV33_04275

13. L-Alanine:2-oxo-acid aminotransferase (rxn05951_c), EC 2.6.1.12
   L-Alanine + 2-Oxo acid => Pyruvate + L-Amino acid  (cytosol)

14. PYRUVATEDECARB-RXN (rxn38276_c), EC 1.2.4.1
   Lipoamide + Pyruvate + H+ => S-Acetyldihydrolipoamide + CO2  (cytosol)
   Genes: ppd:Ppro_1027 or smc:SmuNN2025_0116 or lmu:LBLM1_05095 or smut:SMUGS5_00540

15. (S)-2-Acetolactate pyruvate-lyase (carboxylating) (rxn34626_c), EC 2.2.1.6
   Pyruvate + 2-Hydroxyethyl-ThPP <=> (2S)-2-hydroxy-2-methyl-3-oxobutanoate + TPP  (cytosol)
   Genes: smc:SmuNN2025_0653 or smu:SMU_231 or smu:SMU_232

16. (S)-2-Aceto-2-hydroxybutanoate pyruvate-lyase (carboxylating) (rxn31792_c), EC 2.2.1.6
   2-Oxobutyrate + 2-Hydroxyethyl-ThPP <=> 2-Aceto-2-hydroxybutanoate + TPP  (cytosol)
   Genes: smc:SmuNN2025_0653 or smu:SMU_231 or smu:SMU_232

17. 2-Acetolactate pyruvate-lyase (carboxylating) (rxn33391_c), EC 2.2.1.6
   Pyruvate + 2-Hydroxyethyl-ThPP <=> TPP + ALCTT  (cytosol)
   Genes: smc:SmuNN2025_0653 or smu:SMU_231 or smu:SMU_232

18. Protein biosynthesis (protein_rxn)
   0.5 L-Alanine + 0.25 L-Arginine + 0.5 L-Asparagine + 0.5 L-Aspartate + 0.05 L-Cysteine + 0.25 L-Glutamine + 0.5 L-Glutamate + 0.5 Glycine + 0.05 L-Histidine + 0.5 L-Isoleucine + 0.5 L-Leucine + 0.5 L-Lysine + 0.25 L-Methionine + 0.5 L-Phenylalanine + 0.25 L-Proline + 0.5 L-Serine + 0.5 L-Threonine + 0.05 L-Tryptophan + 0.25 L-Tyrosine + 0.5 L-Valine + H2O + 20 ATP => Protein biosynthesis + 20 ADP + 20 Phosphate  (cytosol)

19. Biomass Reaction (biomass_GmPos)
   0.4 Protein biosynthesis + 0.15 RNA transcription + 0.05 DNA replication + 0.05 Lipid + 0.2 Cell Wall polymer + 0.2 Cofactor Pool + 20 H2O + 20 ATP => Biomass + 20 ADP + 20 Phosphate  (cytosol)

20. ATP:N-acetyl-D-glucosamine 1-phosphotransferase (rxn15882_c), EC 2.7.1.162
   N-Acetyl-beta-D-glucosamine + ATP <=> 2-acetamido-2-deoxy-1-O-phosphonato-alpha-D-glucopyranose + ADP + H+  (cytosol)
   Genes: cgrn:4412665_01849 or sgn:SGRA_0649

21. Monocarboxylic acid amide amidohydrolase (rxn06522_c), EC 3.5.1.4
   Monocarboxylic acid amide + H2O <=> Carboxylic acid + NH3  (cytosol)
   Genes: smu:SMU_1218 or vei:Veis_0353 or lagg:B0E33_10030 or fbt:D770_25305

22. Citrate Oxaloacetate-Lyase (Forming Acetate From The Pro-S Carboxymethyl Group Of Citrate) (rxn00265_c), EC 4.1.3.6
   Citrate <=> Acetate + Oxaloacetate  (cytosol)
   Genes: smu:SMU_1020 or smu:SMU_1021 or smu:SMU_1019

23. O3-Acetyl-L-serine acetate-lyase (adding hydrogen sulfide) (rxn33241_c), EC 2.5.1.47, 2.5.1.49
   H2S2O3 + O-Acetyl-L-serine + trdrd <=> Acetate + H+ + Sulfite + L-Cysteine + trdox  (cytosol)
   Genes: smc:SmuNN2025_0871 or smu:SMU_496

24. Acetate:citrate-(pro-3S)-lyase(thiol-form) ligase (AMP-forming) (rxn06694_c), EC 6.2.1.22
   Citrate (pro-3S)-lyase (thiol form) + ATP + Acetate <=> Citrate (pro-3S)-lyase (acetyl form) + PPi + AMP + H+  (cytosol)
   Genes: smc:SmuNN2025_1012

25. Hydrogen Sulfide Nadp Oxidoreductase (rxn31408_c)
   3 H2O + NADP + H2S <=> NADPH + 5 H+ + Sulfite  (cytosol)
   Genes: kko:Kkor_0726

26. O-Succinylhomoserine (Thiol)-Lyase (rxn32907_c), EC 2.5.1.48
   L-Cysteine + O-Succinyl-L-homoserine => Cystathionine + Succinate + H+  (cytosol)
   Genes: smc:SmuNN2025_0442

27. thiazole phosphate synthesis (rxn09310_c)
   ATP + L-Tyrosine + L-Cysteine + 1-deoxy-D-xylulose5-phosphate => 4-Hydroxy-benzylalcohol + H2O + CO2 + PPi + AMP + L-Alanine + 2 H+ + 4-Methyl-5--2-phosphoethyl-thiazole  (cytosol)

28. 4-hydroxy-benzyl-alcohol dehydrogenase (rxn12239_c)
   4-Hydroxy-benzylalcohol + NAD => p-Hydroxybenzaldehyde + NADH + H+  (cytosol)

29. Udp-Glucose:1,2-Diacyl-3-O-(Alpha-D-Glucopyranosyl)-Sn-Glycerol (1->2) Glucosyltransferase (rxn06869_c), EC 2.4.1.208
   1,2-Diacyl-3-O-(alpha-D-glucopyranosyl)-sn-glycerol + UDP-glucose <=> Glcalpha1->2Glcalpha1->3acyl2Gro + UDP  (cytosol)
   Genes: smu:SMU_1589c

30. NADH:(quinone-acceptor) oxidoreductase (rxn06429_c), EC 1.6.5.2
   Vitamin K + NADH + H+ <=> Reduced Vitamin K + NAD  (cytosol)
   Genes: mii:BTJ40_11310 or smut:SMUGS5_06335 or smj:SMULJ23_1215

31. 6-Phospho-Beta-D-Glucosyl-(1->4)-D-Glucose 6-Phosphoglucohydrolase (rxn15078_c), EC 3.2.1.86
   cellobiose 6-phoshate + H2O <=> beta-D-Glucose + beta-D-Glucose 6-phosphate  (cytosol)
   Genes: smut:SMUGS5_07210 or sof:NCTC11214_02786 or smu:SMU_1102 or smut:SMUGS5_04350

32. 2-dehydro-L-idonate:NADP+ 5-oxidoreductase (rxn15833_c), EC 1.1.1.274
   2-Dehydro-D-galactonate + NADP <=> 2,5-diketo-D-gluconate + NADPH + H+  (cytosol)
   Genes: lacy:A4V08_24245 or sace:GIY23_21310 or smua:SMUFR_0592

33. Atp:L-Selenomethione S-Adenosyltransferase (rxn03264_c), EC 2.5.1.6
   H2O + ATP + Selenomethionine <=> Se-Adenosylselenomethionine + Phosphate + PPi + H+  (cytosol)
   Genes: smu:SMU_1573 or smc:SmuNN2025_1647

34. Acylphosphatase (rxn34191_c), EC 3.6.1.7
   H2O + 1,3-Bisphospho-D-glycerate => Phosphate + H+ + 3-Phosphoglycerate  (cytosol)
   Genes: smu:SMU_1725

35. Dihydrolipoamide Dehydrogenase (rxn38078_c), EC 1.8.1.4
   NAD + Dihydrolipoamide <=> NADH + H+ + Lipoamide  (cytosol)
   Genes: smut:SMUGS5_06355 or smj:SMULJ23_0108

36. 3-Methyl-2-Oxobutanoate:Lipoamide Oxidoreductase(Decarboxylating And Acceptor-2-Methylpropanoylating) (rxn30541_c), EC 1.2.4.4
   H+ + 3-Methyl-2-oxobutanoate + Lipoamide => S-(2-Methylpropionyl)-dihydrolipoamide + CO2  (cytosol)
   Genes: stq:Spith_2022

37. 2-oxoisovalerate dehydrogenase, putative / 3-methyl-2-oxobutanoate dehydrogenase, putative / branched-chain alpha-keto acid dehydrogenase E1 alpha subunit, putative (rxn31250_c), EC 1.2.4.4
   2-Oxo-3-methylvalerate + H+ + Lipoamide <=> S-(2-Methylbutanoyl)-dihydrolipoamide + CO2  (cytosol)
   Genes: stq:Spith_2022

38. Purine-Nucleoside:Phosphate Ribosyltransferase (rxn01684_c), EC 2.4.2.1
   Purine + Ribose 1-phosphate => Nebularine + Phosphate  (cytosol)
   Genes: smc:SmuNN2025_0826 or smc:SmuNN2025_0824

39. 4-Carboxy-4-hydroxy-2-oxoadipate hydro-lyase (rxn03272_c), EC 4.2.1.80
   4-Carboxy-4-hydroxy-2-oxoadipate <=> 4-Carboxy-2-oxo-3-hexenedioate + H2O  (cytosol)
   Genes: ebw:BWG_0239

40. Alpha-Amylase, Amy3, Putative / 1,4-Alpha-D-Glucan Glucanohydrolase, Putative (rxn31228_c), EC 3.2.1.1
   Starch <=> Dextrin  (cytosol)
   Genes: smc:SmuNN2025_0522

41. 4-(phosphonooxy)threonine:NAD oxidoreductase (rxn11663_c), EC 1.1.1.262
   NAD + 4-(Phosphonooxy)-threonine => NADH + CO2 + 3-Amino-2-oxopropyl phosphate  (cytosol)
   Genes: rhj:HZY79_12550

42. Reduced-Riboflavin:Nad+ Oxidoreductase (rxn08521_c), EC 1.5.1.30, 1.5.1.41
   NADH + 2 H+ + Riboflavin <=> Reduced riboflavin + NAD  (cytosol)
   Genes: lje:BUE77_07795

43. Fadh2:Nad+ Oxidoreductase (rxn08458_c), EC 1.5.1.37
   FAD + NADH + H+ <=> FADH2 + NAD  (cytosol)
   Genes: lje:BUE77_07795

44. acetyl-CoA:phosphinothricin N-acetyltransferase (rxn15875_c), EC 2.3.1.183
   L-2-Amino-4-(hydroxymethylphosphinyl)butanoate + Acetyl-CoA <=> N-Acetylphinothricin + CoA + H+  (cytosol)
   Genes: sxi:SXIM_43020

45. glutathione-disulfide reductase (rxn34789_c), EC 1.8.1.7
   NADH + H+ + Oxidized glutathione <=> NAD + 2 GSH  (cytosol)
   Genes: smc:SmuNN2025_1176 or smua:SMUFR_0117

46. Fructokinase (rxn33497_c), EC 2.7.1.1, 2.7.1.4
   ATP + D-Fructose <=> ADP + H+ + D-fructose-6-phosphate  (cytosol)
   Genes: smc:SmuNN2025_0297

47. Zeta Carotene Hydrogen Donor Oxygen Oxidoreductase (rxn31452_c)
   Neurosporene + H2 => zeta-Carotene  (cytosol)
   Genes: muh:HYN43_000210

48. dTDPglucose 4-epimerase (rxn32605_c), EC 5.1.3.2
   dTDPglucose <=> dTDP-galactose  (cytosol)
   Genes: smu:SMU_888 or smc:SmuNN2025_1807

49. Udp Glucose Nad 6 Oxidoreductase (rxn31394_c)
   H2O + NAD + UDP-glucose => UDPglucuronate + NADH + 4 H+  (cytosol)
   Genes: sst:SSUST3_0748

50. Aconitate Hydratase, Glyoxysome (rxn35518_c), EC 4.2.1.3
   Citrate <=> Isocitrate  (cytosol)
   Genes: smut:SMUGS5_02955

51. Histidinol dehydrogenase (rxn28381_c), EC 1.1.1.23
   H2O + 2 NAD + L-Histidinol <=> 2 NADH + 3 H+ + L-Histidine  (cytosol)
   Genes: smut:SMUGS5_05685

52. Acetaldehyde oxime hydro-lyase (rxn02030_c), EC 4.99.1.5
   Aldoxime <=> R-CN + H2O  (cytosol)
   Genes: noh:G5V57_16060

53. Aldehyde Dehydrogenase [Nad(P)+] (rxn36496_c), EC 1.2.1.5
   alpha-Tolualdehyde + H2O + NADP + 6 H+ => NADPH + octanoate  (cytosol)

54. RNA transcription (rna_rxn)
   0.5 CTP + 0.5 UTP + 2 ATP + 0.5 GTP + H2O => RNA transcription + 2 ADP + 2 Phosphate + PPi  (cytosol)

55. DNA replication (dna_rxn)
   dATP + 0.5 dCTP + TTP + 0.5 dGTP + 4 ATP + H2O => DNA replication + 4 ADP + 4 Phosphate + PPi  (cytosol)

56. diaminopimelate dehydrogenase (rxn10484_c)
   NADPH + NH3 + 2 H+ + tetrahydrodipicolinate => NADP + meso-2,6-Diaminopimelate  (cytosol)

57. 4-amino-2-methyl-5-phosphomethylpyrimidine synthetase (rxn08131_c)
   H2O + NAD + AIR => 4-Amino-5-phosphomethyl-2-methylpyrimidine + NADH + 2 Formate + 3 H+  (cytosol)

58. Fatty Acid Biosynthesis (N-C18:0) (rxn10954_c)
   16 NADPH + 15 H+ + Acetoacetyl-ACP + 7 Malonyl-acyl-carrierprotein- => Octadecanoyl-ACP + 8 H2O + 16 NADP + 7 CO2 + 7 ACP  (cytosol)

59. glycerol-3-phosphate acyltransferase (C18:0) (rxn08551_c), EC 2.3.1.15
   H+ + Glycerol-3-phosphate + Octadecanoyl-ACP => 1-octadecanoyl-sn-glycerol 3-phosphate + ACP  (cytosol)

60. 1-octadecanoyl-sn-glycerol 3-phosphate O-acyltransferase (n-C18:0) (rxn08088_c), EC 2.3.1.51
   1-octadecanoyl-sn-glycerol 3-phosphate + 2 H+ + Octadecanoyl-ACP => 1,2-dioctadecanoyl-sn-glycerol 3-phosphate + ACP  (cytosol)

61. CDP-diacylglycerol synthetase (n-C18:0) (rxn08311_c), EC 2.7.7.41
   1,2-dioctadecanoyl-sn-glycerol 3-phosphate + CTP => CDP-1,2-dioctadecanoylglycerol + PPi + H+  (cytosol)

62. Phosphatidylglycerol synthase (n-C18:0) (rxn09113_c), EC 2.7.8.5
   Glycerol-3-phosphate + CDP-1,2-dioctadecanoylglycerol => CMP + Phosphatidylglycerophosphate dioctadecanoyl  (cytosol)

63. phosphatidylglycerol phosphate phosphatase (n-C18:0) (rxn09106_c), EC 3.1.3.27
   Phosphatidylglycerophosphate dioctadecanoyl + H2O => Phosphate + H+ + Phosphatidylglycerol dioctadecanoyl  (cytosol)

64. Lipid composition (lipid_rxn)
   0.005 Phosphatidylglycerol dioctadecanoyl + 0.005 Diglucosyl-1,2 dipalmitoylglycerol + 0.005 Diglucosyl-1,2 dimyristoylglycerol + 0.005 Monoglucosyl-1,2 dipalmitoylglycerol + 0.005 Phosphatidylglycerophosphate ditetradecanoyl + 0.005 Phosphatidylglycerophosphate dihexadecanoyl + 0.005 Monoglucosyl-1,2 dimyristoylglycerol => Lipid  (cytosol)

65. RXN-9771 (rxn25829_c)
   Iminoaspartate + H2O => NH3 + Oxaloacetate  (cytosol)

66. Peptidoglycan synthesis (peptidoglycan_rxn)
   Undecaprenyl-diphospho-N-acetylmuramoyl-(N-acetylglucosamine)-L-alanyl-gamma-D-glutamyl-L-lysyl-D-alanyl-D-alanine + Undecaprenyl-diphospho-N-acetylmuramoyl--N-acetylglucosamine-L-ala-D-glu-meso-2-6-diaminopimeloyl-D-ala-D-ala + 4 ATP + H2O => generic peptidoglycan (mass) + Bactoprenyl diphosphate + 0.5 D-Alanine + 4 ADP + 4 Phosphate  (cytosol)

67. Gram positive cell wall biosynthesis (GmPos_cellwall)
   0.05 Teichoic acid + 1.5 generic peptidoglycan (mass) => Cell Wall polymer  (cytosol)

68. Teichoic acid biosynthesis (teichoicacid_rxn)
   CDPglycerol + N-Acetyl-beta-D-mannosaminyl-1,4-N-acetyl-D- glucosaminyldiphosphoundecaprenol => CMP + Teichoic acid  (cytosol)

69. para-aminobenzoate synthetase component II (rxn11258_c)
   L-Glutamine + Chorismate => Pyruvate + L-Glutamate + H+ + ABEE  (cytosol)

70. Cofactor Pool (cofactor_rxn)
   0.005 Mn2+ + 0.005 K+ + 0.005 BIOT + 0.005 PAN + 0.005 Pyridoxol + 0.005 Folate + 0.005 Nicotinamide + 0.005 ABEE + 0.005 Riboflavin + 0.005 Thiamin + 0.005 Co2+ + 0.005 Mg + 0.005 Na+ + 0.005 Ca2+ + 0.005 Fe2+ + 0.005 Cl- + 0.005 Acetyl-CoA + 0.0005 CoA + 0.0005 FAD + 0.005 NAD + 0.005 NADH + 0.005 NADP + 0.005 NADPH + 0.005 ATP + 0.005 ADP + 0.5 Phosphate + 0.005 PPi + 0.005 GTP + 0.005 GDP => Cofactor Pool  (cytosol)

71. glycerol-3-phosphate acyltransferase (C14:0) (rxn08547_c), EC 2.3.1.15
   Glycerol-3-phosphate + Myristoyl-ACP => ACP + 1-tetradecanoyl-sn-glycerol 3-phosphate  (cytosol)

72. 1-tetradecanoyl-sn-glycerol 3-phosphate O-acyltransferase (n-C14:0) (rxn08084_c), EC 2.3.1.51
   1-tetradecanoyl-sn-glycerol 3-phosphate + H+ + Myristoyl-ACP => 1,2-ditetradecanoyl-sn-glycerol 3-phosphate + ACP  (cytosol)

73. CDP-diacylglycerol synthetase (n-C14:0) (rxn08307_c), EC 2.7.7.41
   1,2-ditetradecanoyl-sn-glycerol 3-phosphate + CTP => PPi + H+ + CDP-1,2-ditetradecanoylglycerol  (cytosol)

74. Phosphatidylglycerol synthase (n-C14:0) (rxn09109_c), EC 2.7.8.5
   CDP-1,2-ditetradecanoylglycerol + Glycerol-3-phosphate => Phosphatidylglycerophosphate ditetradecanoyl + CMP  (cytosol)

75. Phosphatidate phosphatase (n-C14:0) (rxn09063_c), EC 3.1.3.4
   H2O + 1,2-ditetradecanoyl-sn-glycerol 3-phosphate => Phosphate + H+ + 1,2-Diacyl-sn-glycerol ditetradecanoyl  (cytosol)

76. myristoyl-UDP-glucosyltransferase (monoglucosyl) (rxn10281_c)
   1,2-Diacyl-sn-glycerol ditetradecanoyl + UDP-glucose => Monoglucosyl-1,2 dimyristoylglycerol + UDP  (cytosol)

77. myristoyl-UDP-glucosyltransferase (diglucosyl) (rxn10272_c)
   UDP-glucose + Monoglucosyl-1,2 dimyristoylglycerol => UDP + Diglucosyl-1,2 dimyristoylglycerol  (cytosol)

78. glycerol-3-phosphate acyltransferase (C16:0) (rxn08549_c), EC 2.3.1.15
   2 H+ + Glycerol-3-phosphate + Palmitoyl-ACP => ACP + 1-hexadecanoyl-sn-glycerol 3-phosphate  (cytosol)

79. 1-hexadecanoyl-sn-glycerol 3-phosphate O-acyltransferase (n-C16:0) (rxn08086_c), EC 2.3.1.51
   1-hexadecanoyl-sn-glycerol 3-phosphate + Palmitoyl-ACP + H+ => 1,2-dihexadecanoyl-sn-glycerol 3-phosphate + ACP  (cytosol)

80. CDP-diacylglycerol synthetase (n-C16:0) (rxn08309_c), EC 2.7.7.41
   CTP + 1,2-dihexadecanoyl-sn-glycerol 3-phosphate => CDP-1,2-dihexadecanoylglycerol + PPi + H+  (cytosol)

81. Phosphatidylglycerol synthase (n-C16:0) (rxn09111_c), EC 2.7.8.5
   Glycerol-3-phosphate + CDP-1,2-dihexadecanoylglycerol => Phosphatidylglycerophosphate dihexadecanoyl + CMP  (cytosol)

82. Phosphatidate phosphatase (n-C16:0) (rxn09065_c), EC 3.1.3.4
   H2O + 1,2-dihexadecanoyl-sn-glycerol 3-phosphate => 1,2-Diacyl-sn-glycerol dihexadecanoyl + Phosphate + H+  (cytosol)

83. palmitoyl-UDP-glucosyltransferase (monoglucosyl) (rxn10280_c)
   UDP-glucose + 1,2-Diacyl-sn-glycerol dihexadecanoyl => UDP + Monoglucosyl-1,2 dipalmitoylglycerol  (cytosol)

84. palmitoyl-UDP-glucosyltransferase (diglucosyl) (rxn10271_c)
   UDP-glucose + Monoglucosyl-1,2 dipalmitoylglycerol => UDP + Diglucosyl-1,2 dipalmitoylglycerol  (cytosol)

85. Acetyl-Coa Carboxylase (Biotin-Dependent) (rxn34705_c), EC 6.4.1.2
   Carboxybiotin-carboxyl-carrier protein + Acetyl-CoA <=> Malonyl-CoA + Holo-[carboxylase]  (cytosol)
   Genes: smut:SMUGS5_07855 or smu:SMU_1734

86. biotin carboxylase (rxn34708_c), EC 6.3.4.14
   ATP + H2CO3 + Holo-[carboxylase] <=> ADP + Phosphate + H+ + Carboxybiotin-carboxyl-carrier protein  (cytosol)
   Genes: smu:SMU_1736